One subsystem of Path2Models BMID000000141047, a genome-scale metabolic model of Bifidobacterium bifidum (strain PRL2010): 1 reaction and 1 gene.
The model assigns no subsystems; reactions are grouped by the KEGG pathway of their KEGG reaction, so a group may be only a fragment of its pathway. Arrows are two-way because the pipeline did not curate directions.

1. delta2-isopentenyl-diphosphate:tRNA isopentenyltransferase, EC 2.5.1.75, 2.5.1.8
   Dimethylallyl diphosphate + polynucleotide <-> diphosphate(3-) + tRNA containing 6-isopentenyladenosine  (intracellular)
   Genes: BBPR_1277
   KEGG R01122

Subsystem: Zeatin biosynthesis